One subsystem of KBase model GCF_000724625.1, a genome-scale metabolic model of Fimbriimonas ginsengisoli Gsoil 348: 7 reactions and 13 genes.
The model file names no subsystems; reactions are grouped by the subsystem or pathway that their identifiers have in BiGG, VMH, KEGG or MetaCyc, so a group may be only a fragment of its pathway.

1. nitrite transport in via proton symport, reversible
   H+ [extracellular space] + Nitrite [extracellular space] ⇌ H+ [cytosol] + Nitrite [cytosol]
   Genes: OP10G_RS24020

2. Cadmium-translocating P-type ATPase, EC 3.6.3.3, 3.6.3.46, 3.A.3.-.-
   H2O [cytosol] + ATP [cytosol] + Cd2+ [cytosol] → ADP [cytosol] + Phosphate [cytosol] + H+ [cytosol] + Cd2+ [extracellular space]
   Genes: OP10G_RS02095 and OP10G_RS15700 and OP10G_RS02035 and OP10G_RS23265

3. iron (II) transport via ABC system
   H2O [cytosol] + ATP [cytosol] + Fe2+ [extracellular space] → ADP [cytosol] + Phosphate [cytosol] + H+ [cytosol] + Fe2+ [cytosol]
   Genes: OP10G_RS20845

4. phosphate-transporting ATPase, EC 3.6.3.27, 3.A.1.7.-, 7.3.2.1
   H2O [cytosol] + ATP [cytosol] + Phosphate [extracellular space] ⇌ ADP [cytosol] + 2 Phosphate [cytosol] + H+ [cytosol]
   Genes: OP10G_RS09510 and OP10G_RS09515 and OP10G_RS09505 and OP10G_RS23285

5. K(+)-importing ATPase, EC 3.6.3.10, 3.6.3.12, 7.2.2.d
   H2O [cytosol] + ATP [cytosol] + K+ [extracellular space] → ADP [cytosol] + Phosphate [cytosol] + H+ [cytosol] + K+ [cytosol]
   Genes: OP10G_RS03665 or OP10G_RS03670 or OP10G_RS03660

6. ATP phosphohydrolase (ferric-ion-transporting), EC 3.6.3.30, 7.2.2.e
   H2O [cytosol] + ATP [cytosol] + fe3 [extracellular space] → ADP [cytosol] + Phosphate [cytosol] + H+ [cytosol] + fe3 [cytosol]

7. Mercury (Hg+2) ABC transporter
   H2O [cytosol] + ATP [cytosol] + Hg2+ [cytosol] → ADP [cytosol] + Phosphate [cytosol] + H+ [cytosol] + Hg2+ [extracellular space]
   Genes: OP10G_RS02095 and OP10G_RS15700 and OP10G_RS02035 and OP10G_RS23265

Subsystem: Inorganic Ion Transport and Metabolism